# Metabolic pathways - Turicibacter bilis (part 4 of 4)
KEGG pathway tbb01100
Organism: Turicibacter bilis (Prokaryotes > Bacteria > other Bacillota > Turicibacter)
The steps and any description are KEGG's general ones. This genome's genes are matched to them by orthology.

Further reactions:
* dGDP <=> dGMP. ATP + dGMP <=> ADP + dGDP (R02090, EC 2.7.4.8). Catalysed by guanylate kinase: gmk.
* dCDP <=> dCMP. ATP + dCMP <=> ADP + dCDP (R01665, EC 2.7.4.25). Catalysed by CMP/dCMP kinase: J0J69_04380.
* L-Alanine <=> L-Aspartate. L-Aspartate <=> L-Alanine + CO2 (R00397, EC 4.1.1.12). Catalysed by aspartate 4-decarboxylase: aspD.
* L-Alanine <=> D-Alanine (R00401, EC 5.1.1.1). Catalysed by alanine racemase: alr (J0J69_07450).
* 2-Dehydro-3-deoxy-D-gluconate <=> (4S)-4,6-Dihydroxy-2,5-dioxohexanoate. 2-Dehydro-3-deoxy-D-gluconate + NAD+ <=> (4S)-4,6-Dihydroxy-2,5-dioxohexanoate + NADH + H+ (R01542, EC 1.1.1.127). Catalysed by 2-dehydro-3-deoxy-D-gluconate 5-dehydrogenase: kduD (J0J69_02545).
* O-Phospho-L-serine <=> L-Cysteine. O-Phospho-L-serine + Hydrogen sulfide <=> L-Cysteine + Orthophosphate (R07274, EC 2.5.1.47). Catalysed by cysteine synthase: cysK.
* Thymine <=> Thymidine. Thymidine + Orthophosphate <=> Thymine + 2-Deoxy-D-ribose 1-phosphate (R01570, EC 2.4.2.2). Catalysed by pyrimidine-nucleoside phosphorylase: J0J69_04470.
* Thymidine <=> dTMP. ATP + Thymidine <=> ADP + dTMP (R01567, EC 2.7.1.21). Catalysed by thymidine kinase: J0J69_07795.
* dTTP <=> dTMP. dTTP + H2O <=> dTMP + Diphosphate (R11323, EC 3.6.1.-). Catalysed by nucleoside triphosphate pyrophosphatase: maf.
* Thymidine <=> dTMP. dTMP + H2O <=> Thymidine + Orthophosphate (R01569, EC 3.1.3.5). Catalysed by 5'-nucleotidase: J0J69_04860, J0J69_04865; 5'/3'-nucleotidase: surE.
* Biotin <=> Biotinyl-5'-AMP. ATP + Biotin <=> Diphosphate + Biotinyl-5'-AMP (R01074, EC 6.3.4.15). Catalysed by BirA family transcriptional regulator, biotin operon repressor / biotin---[acetyl-CoA-carboxylase] ligase: J0J69_01110.
* Biotinyl-5'-AMP <=> Holo-[carboxylase]. Biotinyl-5'-AMP + Apo-[carboxylase] <=> AMP + Holo-[carboxylase] (R05145, EC 6.3.4.15). Catalysed by BirA family transcriptional regulator, biotin operon repressor / biotin---[acetyl-CoA-carboxylase] ligase: J0J69_01110.
* Starch <=> Dextrin. Starch <=> Dextrin + Maltose (R02112, EC 3.2.1.1, 3.2.1.133). Catalysed by alpha-amylase: J0J69_09365; cyclomaltodextrinase / maltogenic alpha-amylase / neopullulanase: J0J69_05750.
* Cyclomaltodextrin <=> Maltodextrin. Cyclomaltodextrin + H2O <=> Maltodextrin (R03122, EC 3.2.1.54). Catalysed by cyclomaltodextrinase / maltogenic alpha-amylase / neopullulanase: J0J69_05750.
* Maltodextrin <=> Maltose. Maltodextrin + H2O <=> Maltose (R11262, EC 3.2.1.1, 3.2.1.133). Catalysed by alpha-amylase: J0J69_09365; cyclomaltodextrinase / maltogenic alpha-amylase / neopullulanase: J0J69_05750.
* Maltose <=> D-Glucose. Maltose + H2O <=> 2 D-Glucose (R00028, EC 3.2.1.20). Catalysed by alpha-glucosidase: J0J69_01705.
* S-Adenosyl-L-homocysteine <=> S-Inosyl-L-homocysteine. S-Adenosyl-L-homocysteine + H2O <=> S-Inosyl-L-homocysteine + Ammonia (R00193, EC 3.5.4.28). Catalysed by 5-methylthioadenosine/S-adenosylhomocysteine deaminase: J0J69_06910.
* Tetrahydrobiopterin <=> 7,8-Dihydrobiopterin. Tetrahydrobiopterin + NADP+ <=> 7,8-Dihydrobiopterin + NADPH + H+ (R11765, EC 1.5.1.3). Catalysed by dihydrofolate reductase: J0J69_04500.
* Naringenin <=> Naringenin 7-O-beta-D-glucoside. Naringenin 7-O-beta-D-glucoside + H2O <=> Naringenin + beta-D-Glucose (R13081, EC 3.2.1.21). Catalysed by beta-glucosidase: J0J69_10060.
* (S)-4-Hydroxymandelonitrile <=> Dhurrin. Dhurrin + H2O <=> (S)-4-Hydroxymandelonitrile + beta-D-Glucose (R10035, EC 3.2.1.21). Catalysed by beta-glucosidase: J0J69_10060.
* Reduced FMN <=> Prenylated FMNH2. Dimethylallyl phosphate + Reduced FMN <=> Prenylated FMNH2 + Orthophosphate (R11225, EC 2.5.1.129). Catalysed by flavin prenyltransferase: J0J69_07840.
* Propanoate <=> Propanoyl phosphate. ATP + Propanoate <=> ADP + Propanoyl phosphate (R01353, EC 2.7.2.1). Catalysed by acetate kinase: J0J69_05555.
* D-Tagatose 6-phosphate <=> D-Tagatose 1,6-bisphosphate. D-Tagatose 6-phosphate + ATP <=> D-Tagatose 1,6-bisphosphate + ADP (R03236, EC 2.7.1.11). Catalysed by 6-phosphofructokinase 1: pfkA.
* D-Tagatose 6-phosphate <=> D-Tagatose 1,6-bisphosphate. CTP + D-Tagatose 6-phosphate <=> CDP + D-Tagatose 1,6-bisphosphate (R03237, EC 2.7.1.11). Catalysed by 6-phosphofructokinase 1: pfkA.
* D-Tagatose 6-phosphate <=> D-Tagatose 1,6-bisphosphate. UTP + D-Tagatose 6-phosphate <=> UDP + D-Tagatose 1,6-bisphosphate (R03238, EC 2.7.1.11). Catalysed by 6-phosphofructokinase 1: pfkA.
* D-Tagatose 6-phosphate <=> D-Tagatose 1,6-bisphosphate. ITP + D-Tagatose 6-phosphate <=> IDP + D-Tagatose 1,6-bisphosphate (R03239, EC 2.7.1.11). Catalysed by 6-phosphofructokinase 1: pfkA.
* Putrescine <=> N-Acetylputrescine. Acetyl-CoA + Putrescine <=> CoA + N-Acetylputrescine (R01154, EC 2.3.1.57). Catalysed by diamine N-acetyltransferase: J0J69_08725.
* 3,4-Dihydroxymandelaldehyde <=> 3,4-Dihydroxyphenylethyleneglycol. 3,4-Dihydroxyphenylethyleneglycol + NAD+ <=> 3,4-Dihydroxymandelaldehyde + NADH + H+ (R04880, EC 1.1.1.1). Catalysed by acetaldehyde dehydrogenase / alcohol dehydrogenase: adhE.
* 3'-Phosphoadenylyl sulfate <=> Adenylyl sulfate. 3'-Phosphoadenylyl sulfate + H2O <=> Adenylyl sulfate + Orthophosphate (R00508, EC 3.1.3.7). Catalysed by bifunctional oligoribonuclease and PAP phosphatase NrnA: J0J69_05550, J0J69_10775.
* Lactose <=> alpha-D-Glucose + D-Galactose. Lactose + H2O <=> alpha-D-Glucose + D-Galactose (R01678, EC 3.2.1.23). Catalysed by beta-galactosidase: J0J69_12220.
* Raffinose <=> Sucrose. Raffinose + H2O <=> D-Galactose + Sucrose (R01103, EC 3.2.1.22). Catalysed by alpha-galactosidase: J0J69_11035, J0J69_12200.
* Raffinose <=> Melibiose. Raffinose + H2O <=> Melibiose + D-Fructose (R02410, EC 3.2.1.26). Catalysed by beta-fructofuranosidase: J0J69_01465, J0J69_04785, J0J69_12670.
* Melibiose <=> D-Glucose. Melibiose + H2O <=> D-Galactose + D-Glucose (R01101, EC 3.2.1.22). Catalysed by alpha-galactosidase: J0J69_11035, J0J69_12200.
* Stachyose <=> D-Gal alpha 1->6D-Gal alpha 1->6D-Glucose. Stachyose + H2O <=> D-Gal alpha 1->6D-Gal alpha 1->6D-Glucose + D-Fructose (R03635, EC 3.2.1.26). Catalysed by beta-fructofuranosidase: J0J69_01465, J0J69_04785, J0J69_12670.
* D-Gal alpha 1->6D-Gal alpha 1->6D-Glucose <=> D-Galactose. D-Gal alpha 1->6D-Gal alpha 1->6D-Glucose + H2O <=> D-Galactose + Melibiose (R05549, EC 3.2.1.22). Catalysed by alpha-galactosidase: J0J69_11035, J0J69_12200.
* Raffinose <=> Stachyose. Stachyose + H2O <=> Raffinose + D-Galactose (R03634, EC 3.2.1.22). Catalysed by alpha-galactosidase: J0J69_11035, J0J69_12200.
* sn-Glycerol 3-phosphate <=> Glycerone phosphate. sn-Glycerol 3-phosphate + NAD+ <=> Glycerone phosphate + NADH + H+ (R00842, EC 1.1.1.94). Catalysed by glycerol-3-phosphate dehydrogenase (NAD(P)+): J0J69_04365.
* sn-Glycerol 3-phosphate <=> Glycerone phosphate. sn-Glycerol 3-phosphate + NADP+ <=> Glycerone phosphate + NADPH + H+ (R00844, EC 1.1.1.94). Catalysed by glycerol-3-phosphate dehydrogenase (NAD(P)+): J0J69_04365.
* sn-Glycerol 3-phosphate <=> Glycerol. ATP + Glycerol <=> ADP + sn-Glycerol 3-phosphate (R00847, EC 2.7.1.30). Catalysed by glycerol kinase: glpK (J0J69_12290).
* sn-Glycerol 3-phosphate <=> 1-Acyl-sn-glycerol 3-phosphate. Acyl phosphate + sn-Glycerol 3-phosphate <=> 1-Acyl-sn-glycerol 3-phosphate + Orthophosphate (R12241, EC 2.3.1.275). Catalysed by acyl phosphate:glycerol-3-phosphate acyltransferase: plsY (J0J69_12960).
* 1,2-Diacyl-sn-glycerol <=> 3-D-Glucosyl-1,2-diacylglycerol. UDP-glucose + 1,2-Diacyl-sn-glycerol <=> UDP + 3-D-Glucosyl-1,2-diacylglycerol (R02689, EC 2.4.1.315). Catalysed by processive 1,2-diacylglycerol beta-glucosyltransferase: J0J69_10505.
* 3-D-Glucosyl-1,2-diacylglycerol <=> Diglucosyldiacylglycerol. 3-D-Glucosyl-1,2-diacylglycerol + UDP-glucose <=> Diglucosyldiacylglycerol + UDP (R04377, EC 2.4.1.315). Catalysed by processive 1,2-diacylglycerol beta-glucosyltransferase: J0J69_10505.
* Diglucosyldiacylglycerol <=> Glycerophosphoglycoglycerolipid. Phosphatidylglycerol + Diglucosyldiacylglycerol <=> 1,2-Diacyl-sn-glycerol + Glycerophosphoglycoglycerolipid (R05081, EC 2.7.8.20). Catalysed by lipoteichoic acid synthase: J0J69_13180.
* alpha-Kojibiosyldiacylglycerol <=> Glycerophosphoglycoglycerolipid. Phosphatidylglycerol + alpha-Kojibiosyldiacylglycerol <=> 1,2-Diacyl-sn-glycerol + Glycerophosphoglycoglycerolipid (R10849, EC 2.7.8.20). Catalysed by lipoteichoic acid synthase: J0J69_13180.
* N-Acetyl-D-glucosamine 6-phosphate <=> D-Glucosamine 6-phosphate. N-Acetyl-D-glucosamine 6-phosphate + H2O <=> D-Glucosamine 6-phosphate + Acetate (R02059, EC 3.5.1.25). Catalysed by N-acetylglucosamine-6-phosphate deacetylase: nagA (J0J69_10190).
* Taurocholate <=> Cholic acid. Taurocholate + H2O <=> Cholic acid + Taurine (R02797, EC 3.5.1.24). Catalysed by choloylglycine hydrolase: bsh (J0J69_09040), bsh (J0J69_11500), bsh (J0J69_12075).
* Glycocholate <=> Cholic acid. Glycocholate + H2O <=> Cholic acid + Glycine (R05835, EC 3.5.1.24). Catalysed by choloylglycine hydrolase: bsh.
* Lactosylceramide <=> Globotriaosylceramide. H2O + Globotriaosylceramide <=> D-Galactose + Lactosylceramide (R05961, EC 3.2.1.22). Catalysed by alpha-galactosidase: J0J69_11035, J0J69_12200.
* CDP-diacylglycerol <=> Phosphatidylglycerophosphate. CDP-diacylglycerol + sn-Glycerol 3-phosphate <=> CMP + Phosphatidylglycerophosphate (R01801, EC 2.7.8.5). Catalysed by CDP-diacylglycerol---glycerol-3-phosphate 3-phosphatidyltransferase: pgsA (J0J69_12865).
* Cardiolipin <=> Phosphatidylglycerol. 2 Phosphatidylglycerol <=> Cardiolipin + Glycerol (R07390, EC 2.7.8.-). Catalysed by cardiolipin synthase A/B: cls (J0J69_01950), cls (J0J69_02040), cls (J0J69_06745), cls (J0J69_07465).
* D-Glucose 6-phosphate <=> D-Glucose. ATP + D-Glucose <=> ADP + D-Glucose 6-phosphate (R00299, EC 2.7.1.2). Catalysed by glucokinase: J0J69_00365.
* D-Glucose 6-phosphate <=> D-Fructose 6-phosphate (R00771, EC 5.3.1.9). Catalysed by glucose-6-phosphate isomerase: J0J69_05690.
* Lactosylceramide <=> Glucosylceramide. Lactosylceramide + H2O <=> Glucosylceramide + D-Galactose (R03355, EC 3.2.1.23). Catalysed by beta-galactosidase: J0J69_12220.
* Cys-Gly <=> Glycine + L-Cysteine. Cys-Gly + H2O <=> L-Cysteine + Glycine (R00899, EC 3.4.11.1, 3.4.13.-). Catalysed by leucyl aminopeptidase: J0J69_08645; dipeptidase D: J0J69_02905.
* R-S-Cysteinylglycine <=> S-Substituted L-cysteine. R-S-Cysteinylglycine + H2O <=> S-Substituted L-cysteine + Glycine (R04951, EC 3.4.11.1, 3.4.13.-). Catalysed by leucyl aminopeptidase: J0J69_08645; dipeptidase D: J0J69_02905.
* Glutathione disulfide <=> Glutathione. Hydrogen peroxide + 2 Glutathione <=> Glutathione disulfide + 2 H2O (R00274, EC 1.11.1.9). Catalysed by glutathione peroxidase: J0J69_00020.
* Nitroalkane <=> Nitrite. Ethylnitronate + Oxygen + Reduced FMN <=> Acetaldehyde + Nitrite + FMN + H2O (R00025, EC 1.13.12.16). Catalysed by nitronate monooxygenase: J0J69_10265.
* 4-Hydroxy-2-oxoglutarate <=> Glyoxylate. 4-Hydroxy-2-oxoglutarate <=> Pyruvate + Glyoxylate (R00470, EC 4.1.3.42). Catalysed by 2-dehydro-3-deoxyphosphogluconate aldolase / (4S)-4-hydroxy-2-oxoglutarate aldolase: J0J69_02555.
* L-Asparagine <=> L-Aspartate. L-Asparagine + H2O <=> L-Aspartate + Ammonia (R00485, EC 3.5.1.1). Catalysed by L-asparaginase: J0J69_02380.
* L-Asparagine <=> L-Aspartate. ATP + L-Aspartate + L-Glutamine + H2O <=> AMP + Diphosphate + L-Asparagine + L-Glutamate (R00578, EC 6.3.5.4). Catalysed by asparagine synthase (glutamine-hydrolysing): asnB (J0J69_02365), asnB (J0J69_05335), asnB (J0J69_05575).
* ITP <=> IDP. ITP + H2O <=> IDP + Orthophosphate (R00719, EC 3.6.1.73). Catalysed by inosine/xanthosine triphosphatase: J0J69_00215.
* ITP <=> IMP. ITP + H2O <=> IMP + Diphosphate (R00720, EC 3.6.1.66). Catalysed by XTP/dITP diphosphohydrolase: J0J69_13220.
* Ethanol <=> Acetaldehyde. Ethanol + NAD+ <=> Acetaldehyde + NADH + H+ (R00754, EC 1.1.1.1). Catalysed by acetaldehyde dehydrogenase / alcohol dehydrogenase: adhE.
* D-Ribose <=> D-Ribose 5-phosphate. ATP + D-Ribose <=> ADP + D-Ribose 5-phosphate (R01051, EC 2.7.1.15). Catalysed by ribokinase: J0J69_10895.
* ADP-ribose <=> D-Ribose 5-phosphate. ADP-ribose + H2O <=> AMP + D-Ribose 5-phosphate (R01054, EC 3.6.1.13, 3.6.1.-). Catalysed by ADP-ribose diphosphatase: J0J69_01635.
* Butanal <=> Butanoyl-CoA. Butanal + CoA + NAD+ <=> Butanoyl-CoA + NADH + H+ (R01172, EC 1.2.1.10). Catalysed by acetaldehyde dehydrogenase / alcohol dehydrogenase: adhE.
* Deoxycytidine <=> dCMP. dCMP + H2O <=> Deoxycytidine + Orthophosphate (R01664, EC 3.1.3.5). Catalysed by 5'-nucleotidase: J0J69_04860, J0J69_04865; 5'/3'-nucleotidase: surE.
* (R)-S-Lactoylglutathione <=> (R)-Lactate. (R)-S-Lactoylglutathione + H2O <=> Glutathione + (R)-Lactate (R01736, EC 3.1.2.6). Catalysed by hydroxyacylglutathione hydrolase: J0J69_00370.
* Nicotinamide-beta-riboside <=> Nicotinamide. Nicotinamide-beta-riboside + Orthophosphate <=> Nicotinamide + alpha-D-Ribose 1-phosphate (R02294, EC 2.4.2.1). Catalysed by purine-nucleoside phosphorylase: deoD.
* Nicotinamide-beta-riboside <=> Nicotinamide D-ribonucleotide. Nicotinamide D-ribonucleotide + H2O <=> Nicotinamide-beta-riboside + Orthophosphate (R02323, EC 3.1.3.5). Catalysed by 5'-nucleotidase: J0J69_04860, J0J69_04865; 5'/3'-nucleotidase: surE.
* Deoxycytidine <=> Deoxyuridine. Deoxycytidine + H2O <=> Deoxyuridine + Ammonia (R02485, EC 3.5.4.5). Catalysed by cytidine deaminase: J0J69_00705, cdd.
* Deoxyuridine <=> dUMP. ATP + Deoxyuridine <=> ADP + dUMP (R02099, EC 2.7.1.21). Catalysed by thymidine kinase: J0J69_07795.
* Deoxyuridine <=> dUMP. dUMP + H2O <=> Deoxyuridine + Orthophosphate (R02102, EC 3.1.3.5). Catalysed by 5'-nucleotidase: J0J69_04860, J0J69_04865; 5'/3'-nucleotidase: surE.
* Deoxyuridine <=> Uracil. Deoxyuridine + Orthophosphate <=> Uracil + 2-Deoxy-D-ribose 1-phosphate (R02484, EC 2.4.2.2, 2.4.2.1). Catalysed by pyrimidine-nucleoside phosphorylase: J0J69_04470; purine-nucleoside phosphorylase: deoD.
* (R)-S-Lactoylglutathione <=> Methylglyoxal. (R)-S-Lactoylglutathione <=> Glutathione + Methylglyoxal (R02530, EC 4.4.1.5). Catalysed by lactoylglutathione lyase: J0J69_11005.
* beta-D-Fructose 6-phosphate <=> alpha-D-Glucose 6-phosphate. alpha-D-Glucose 6-phosphate <=> beta-D-Fructose 6-phosphate (R02740, EC 5.3.1.9). Catalysed by glucose-6-phosphate isomerase: J0J69_05690.
* 2-Deoxy-D-ribose 1-phosphate <=> 2-Deoxy-D-ribose 5-phosphate (R02749, EC 5.4.2.7). Catalysed by phosphopentomutase: deoB.
* 2-Deoxy-D-ribose 5-phosphate <=> D-Glyceraldehyde 3-phosphate. 2-Deoxy-D-ribose 5-phosphate <=> D-Glyceraldehyde 3-phosphate + Acetaldehyde (R01066, EC 4.1.2.4). Catalysed by deoxyribose-phosphate aldolase: deoC (J0J69_04535).
* 2-Deoxy-D-ribose 5-phosphate <=> Deoxyribose. 2-Deoxy-D-ribose 5-phosphate + ADP <=> Deoxyribose + ATP (R02750, EC 2.7.1.15). Catalysed by ribokinase: J0J69_10895.
* 3-Oxoacyl-[acyl-carrier protein] <=> (3R)-3-Hydroxyacyl-[acyl-carrier protein]. (3R)-3-Hydroxyacyl-[acyl-carrier protein] + NADP+ <=> 3-Oxoacyl-[acyl-carrier protein] + NADPH + H+ (R02767, EC 1.1.1.100). Catalysed by 3-oxoacyl-[acyl-carrier protein] reductase: fabG.
* (3R)-3-Hydroxyacyl-[acyl-carrier protein] <=> trans-2,3-Dehydroacyl-[acyl-carrier protein]. (3R)-3-Hydroxyacyl-[acyl-carrier protein] <=> trans-2,3-Dehydroacyl-[acyl-carrier protein] + H2O (R10208, EC 4.2.1.59). Catalysed by 3-hydroxyacyl-[acyl-carrier-protein] dehydratase: fabZ.
* UDP-N-acetylmuramoyl-L-alanine <=> UDP-N-acetylmuramoyl-L-alanyl-D-glutamate. ATP + UDP-N-acetylmuramoyl-L-alanine + D-Glutamate <=> ADP + Orthophosphate + UDP-N-acetylmuramoyl-L-alanyl-D-glutamate (R02783, EC 6.3.2.9). Catalysed by UDP-N-acetylmuramoylalanine--D-glutamate ligase: J0J69_03165.
* UDP-N-acetylmuramoyl-L-alanyl-gamma-D-glutamyl-L-lysine <=> UDPMurNAc(oyl-L-Ala-D-gamma-Glu-L-Lys-D-Ala-D-Ala). ATP + UDP-N-acetylmuramoyl-L-alanyl-gamma-D-glutamyl-L-lysine + D-Alanyl-D-alanine <=> ADP + Orthophosphate + UDPMurNAc(oyl-L-Ala-D-gamma-Glu-L-Lys-D-Ala-D-Ala) (R04573, EC 6.3.2.10). Catalysed by UDP-N-acetylmuramoyl-tripeptide--D-alanyl-D-alanine ligase: J0J69_09805.
* UDPMurNAc(oyl-L-Ala-D-gamma-Glu-L-Lys-D-Ala-D-Ala) <=> MurAc(oyl-L-Ala-D-gamma-Glu-L-Lys-D-Ala-D-Ala)-diphospho-undecaprenol. UDPMurNAc(oyl-L-Ala-D-gamma-Glu-L-Lys-D-Ala-D-Ala) + di-trans,poly-cis-Undecaprenyl phosphate <=> UMP + MurAc(oyl-L-Ala-D-gamma-Glu-L-Lys-D-Ala-D-Ala)-diphospho-undecaprenol (R05629, EC 2.7.8.13). Catalysed by phospho-N-acetylmuramoyl-pentapeptide-transferase: J0J69_03170.
* MurAc(oyl-L-Ala-D-gamma-Glu-L-Lys-D-Ala-D-Ala)-diphospho-undecaprenol <=> Undecaprenyl-diphospho-N-acetylmuramoyl-(N-acetylglucosamine)-L-alanyl-gamma-D-glutamyl-L-lysyl-D-alanyl-D-alanine. MurAc(oyl-L-Ala-D-gamma-Glu-L-Lys-D-Ala-D-Ala)-diphospho-undecaprenol + UDP-N-acetyl-alpha-D-glucosamine <=> Undecaprenyl-diphospho-N-acetylmuramoyl-(N-acetylglucosamine)-L-alanyl-gamma-D-glutamyl-L-lysyl-D-alanyl-D-alanine + UDP (R05662, EC 2.4.1.227). Catalysed by UDP-N-acetylglucosamine--N-acetylmuramyl-(pentapeptide) pyrophosphoryl-undecaprenol N-acetylglucosamine transferase: murG.
* Undecaprenyl-diphospho-N-acetylmuramoyl-(N-acetylglucosamine)-L-alanyl-D-isoglutaminyl-L-lysyl-D-alanyl-D-alanine <=> Undecaprenyl-diphospho-N-acetylmuramoyl-(N-acetylglucosamine)-L-alanyl-D-isoglutaminyl-L-lysyl-(glycyl)-D-alanyl-D-alanine. Glycyl-tRNA(Gly) + Undecaprenyl-diphospho-N-acetylmuramoyl-(N-acetylglucosamine)-L-alanyl-D-isoglutaminyl-L-lysyl-D-alanyl-D-alanine <=> tRNA(Gly) + Undecaprenyl-diphospho-N-acetylmuramoyl-(N-acetylglucosamine)-L-alanyl-D-isoglutaminyl-L-lysyl-(glycyl)-D-alanyl-D-alanine (R08776, EC 2.3.2.16). Catalysed by peptidoglycan pentaglycine glycine transferase (the first glycine): J0J69_02980.
* XTP <=> Xanthosine 5'-phosphate. XTP + H2O <=> Xanthosine 5'-phosphate + Diphosphate (R02720, EC 3.6.1.66). Catalysed by XTP/dITP diphosphohydrolase: J0J69_13220.
* Pantetheine <=> Pantetheine 4'-phosphate. ATP + Pantetheine <=> ADP + Pantetheine 4'-phosphate (R02971, EC 2.7.1.33). Catalysed by type III pantothenate kinase: J0J69_10450.
* 3-Mercaptolactate <=> Mercaptopyruvate. 3-Mercaptolactate + NAD+ <=> Mercaptopyruvate + NADH + H+ (R03104, EC 1.1.1.27). Catalysed by L-lactate dehydrogenase: J0J69_00360, J0J69_11265.
* UDP-N-acetylmuramoyl-L-alanine <=> UDP-N-acetylmuramate. ATP + UDP-N-acetylmuramate + L-Alanine <=> ADP + Orthophosphate + UDP-N-acetylmuramoyl-L-alanine (R03193, EC 6.3.2.8). Catalysed by UDP-N-acetylmuramate--alanine ligase: J0J69_00235.
* 2',3'-Cyclic AMP <=> 3'-AMP. 2',3'-Cyclic AMP + H2O <=> 3'-AMP (R03537, EC 3.1.4.16). Catalysed by 2',3'-cyclic-nucleotide 2'-phosphodiesterase / 3'-nucleotidase: J0J69_01850; 2',3'-cyclic-nucleotide 2'-phosphodiesterase: J0J69_12880.
* 3'-AMP <=> Adenosine. 3'-AMP + H2O <=> Adenosine + Orthophosphate (R01562, EC 3.1.3.6). Catalysed by 2',3'-cyclic-nucleotide 2'-phosphodiesterase / 3'-nucleotidase: J0J69_01850; 5'/3'-nucleotidase: surE.
* 2',3'-Cyclic UMP <=> 3'-UMP. 2',3'-Cyclic UMP + H2O <=> 3'-UMP (R03538, EC 3.1.4.16). Catalysed by 2',3'-cyclic-nucleotide 2'-phosphodiesterase / 3'-nucleotidase: J0J69_01850; 2',3'-cyclic-nucleotide 2'-phosphodiesterase: J0J69_12880.
* 3'-UMP <=> Uridine. 3'-UMP + H2O <=> Uridine + Orthophosphate (R01877, EC 3.1.3.6). Catalysed by 2',3'-cyclic-nucleotide 2'-phosphodiesterase / 3'-nucleotidase: J0J69_01850; 5'/3'-nucleotidase: surE.
* Carbamate <=> Carbamoyl phosphate. ATP + Carbamate <=> ADP + Carbamoyl phosphate (R01395, EC 6.3.5.5). Catalysed by carbamoyl-phosphate synthase large subunit: carB; carbamoyl-phosphate synthase small subunit: carA.
* D-Allose 6-phosphate <=> D-Allulose 6-phosphate (R09030, EC 5.3.1.6). Catalysed by ribose 5-phosphate isomerase B: rpiB.
* L-Selenocysteine <=> L-Alanine + Hydrogen selenide. L-Selenocysteine + Reduced acceptor <=> Hydrogen selenide + L-Alanine + Acceptor (R03599, EC 4.4.1.16). Catalysed by cysteine desulfurase / selenocysteine lyase: J0J69_12350.
* Glutaminyl-tRNA <=> L-Glutamine. ATP + L-Glutamine + tRNA(Gln) <=> AMP + Diphosphate + Glutaminyl-tRNA (R03652, EC 6.1.1.18). Catalysed by glutaminyl-tRNA synthetase: J0J69_10580.
* L-Glutamyl-tRNA(Gln) <=> L-Glutamate. ATP + L-Glutamate + tRNA(Gln) <=> AMP + Diphosphate + L-Glutamyl-tRNA(Gln) (R03651, EC 6.1.1.24). Catalysed by nondiscriminating glutamyl-tRNA synthetase: J0J69_09475.
* 2',3'-Cyclic CMP <=> 3'-CMP. 2',3'-Cyclic CMP + H2O <=> 3'-CMP (R03929, EC 3.1.4.16). Catalysed by 2',3'-cyclic-nucleotide 2'-phosphodiesterase / 3'-nucleotidase: J0J69_01850; 2',3'-cyclic-nucleotide 2'-phosphodiesterase: J0J69_12880.
* 3'-CMP <=> Cytidine. 3'-CMP + H2O <=> Cytidine + Orthophosphate (R02370, EC 3.1.3.6). Catalysed by 2',3'-cyclic-nucleotide 2'-phosphodiesterase / 3'-nucleotidase: J0J69_01850; 5'/3'-nucleotidase: surE.
* alpha-D-Galactosyl-(1->4)-beta-D-galactosyl-(1->4)-beta-D-glucosyl-(1<->1)-ceramide <=> Lactosylceramide. alpha-D-Galactosyl-(1->4)-beta-D-galactosyl-(1->4)-beta-D-glucosyl-(1<->1)-ceramide + H2O <=> D-Galactose + Lactosylceramide (R03618, EC 3.2.1.22). Catalysed by alpha-galactosidase: J0J69_11035, J0J69_12200.
* L-Selenomethionine <=> Selenomethionyl-tRNA(Met). ATP + L-Selenomethionine + tRNA(Met) <=> AMP + Diphosphate + Selenomethionyl-tRNA(Met) (R04773, EC 6.1.1.10). Catalysed by methionyl-tRNA synthetase: metG (J0J69_07420).
* 2',3'-Cyclic GMP <=> Guanosine 3'-phosphate. 2',3'-Cyclic GMP + H2O <=> Guanosine 3'-phosphate (R05135, EC 3.1.4.16). Catalysed by 2',3'-cyclic-nucleotide 2'-phosphodiesterase / 3'-nucleotidase: J0J69_01850; 2',3'-cyclic-nucleotide 2'-phosphodiesterase: J0J69_12880.
* Guanosine 3'-phosphate <=> Guanosine. Guanosine 3'-phosphate + H2O <=> Guanosine + Orthophosphate (R02148, EC 3.1.3.6). Catalysed by 2',3'-cyclic-nucleotide 2'-phosphodiesterase / 3'-nucleotidase: J0J69_01850; 5'/3'-nucleotidase: surE.
* trans-3-Chloroallyl aldehyde <=> trans-3-Chloro-2-propene-1-ol. trans-3-Chloro-2-propene-1-ol + NAD+ <=> trans-3-Chloroallyl aldehyde + NADH + H+ (R05233, EC 1.1.1.1). Catalysed by acetaldehyde dehydrogenase / alcohol dehydrogenase: adhE.
* cis-3-Chloroallyl aldehyde <=> cis-3-Chloro-2-propene-1-ol. cis-3-Chloro-2-propene-1-ol + NAD+ <=> cis-3-Chloroallyl aldehyde + NADH + H+ (R05234, EC 1.1.1.1). Catalysed by acetaldehyde dehydrogenase / alcohol dehydrogenase: adhE.
* L-Allothreonine <=> Glycine. L-Allothreonine <=> Glycine + Acetaldehyde (R06171, EC 4.1.2.48). Catalysed by threonine aldolase: J0J69_00930.
* scyllo-Inositol <=> 2,4,6/3,5-Pentahydroxycyclohexanone. scyllo-Inositol + NADP+ <=> 2,4,6/3,5-Pentahydroxycyclohexanone + NADPH + H+ (R09954, EC 1.1.1.-). Catalysed by scyllo-inositol 2-dehydrogenase (NADP+): J0J69_03305.
* Linamarin <=> Acetone cyanohydrin. Linamarin + H2O <=> Acetone cyanohydrin + beta-D-Glucose (R10040, EC 3.2.1.21). Catalysed by beta-glucosidase: J0J69_10060.
* Maltose 6'-phosphate <=> Maltose. Maltose 6'-phosphate + H2O <=> Maltose + Orthophosphate (R10486, EC 3.1.3.90). Catalysed by maltose 6'-phosphate phosphatase: J0J69_01715.
* (S)-2-Aminobutanoate <=> 2-Oxobutanoate. (S)-2-Aminobutanoate + 2-Oxoglutarate <=> 2-Oxobutanoate + L-Glutamate (R10991, EC 2.6.1.42). Catalysed by branched-chain amino acid aminotransferase: J0J69_12235.
* (S)-2-Aminobutanoate <=> 2-Oxobutanoate. L-Alanine + 2-Oxobutanoate <=> Pyruvate + (S)-2-Aminobutanoate (R10992, EC 2.6.1.44). Catalysed by alanine-glyoxylate transaminase / (R)-3-amino-2-methylpropionate-pyruvate transaminase: J0J69_04805.
* (S)-2-Aminobutanoate <=> gamma-L-Glutamyl-L-2-aminobutyrate. ATP + L-Glutamate + (S)-2-Aminobutanoate <=> ADP + Orthophosphate + gamma-L-Glutamyl-L-2-aminobutyrate (R10993, EC 6.3.2.2). Catalysed by glutamate---cysteine ligase: gshAB.
* Isomaltose <=> D-Glucose. Isomaltose + H2O <=> alpha-D-Glucose + D-Glucose (R01718, EC 3.2.1.10). Catalysed by oligo-1,6-glucosidase: J0J69_01765, J0J69_10530.
* Acyl-[acyl-carrier protein] <=> Acyl phosphate. Acyl-[acyl-carrier protein] + Orthophosphate <=> Acyl phosphate + Acyl-carrier protein (R12240, EC 2.3.1.274). Catalysed by phosphate acyltransferase: plsX (J0J69_04125).
* Daidzin <=> Daidzein. Daidzin + H2O <=> Daidzein + beta-D-Glucose (R13051, EC 3.2.1.21). Catalysed by beta-glucosidase: J0J69_10060.
* Acyl-[acyl-carrier protein] + Malonyl-[acyl-carrier protein] <=> 3-Oxoacyl-[acyl-carrier protein] + CO2 + Acyl-carrier protein (R02768, EC 2.3.1.179). Catalysed by 3-oxoacyl-[acyl-carrier-protein] synthase II: fabF.

Other genes on the map:
* atpB (J0J69_07240): F0F1 ATP synthase subunit A [K02108]
* atpF (J0J69_07230): F0F1 ATP synthase subunit B [K02109]
* atpE (J0J69_07235): ATP synthase F0 subunit C [K02110]
* J0J69_07220: F0F1 ATP synthase subunit alpha [K02111; EC 7.1.2.2, 7.2.2.1]
* atpD (J0J69_07210): F0F1 ATP synthase subunit beta [K02112; EC 7.1.2.2, 7.2.2.1]
* J0J69_07225: F0F1 ATP synthase subunit delta [K02113]
* atpC (J0J69_07205): ATP synthase F1 subunit epsilon [K02114]
* atpG (J0J69_07215): ATP synthase F1 subunit gamma [K02115]
* J0J69_05510: FAD-dependent oxidoreductase [K03885; EC 1.6.5.9]
* J0J69_12845: PBP1A family penicillin-binding protein [K05366; EC 2.4.99.28, 3.4.16.4]
* J0J69_04410: D-alanyl-D-alanine carboxypeptidase [K07258; EC 3.4.16.4]
* J0J69_04465: D-alanyl-D-alanine carboxypeptidase [K07258; EC 3.4.16.4]
* J0J69_08840: M15 family metallopeptidase [K07260; EC 3.4.17.14]
* J0J69_10850: M15 family metallopeptidase [K07260; EC 3.4.17.14]
* J0J69_03180: stage V sporulation protein D [K08384]
* J0J69_03185: penicillin-binding protein [K08724]
* J0J69_07355: PBP1A family penicillin-binding protein [K21464; EC 2.4.99.28, 3.4.16.4]
* J0J69_00350: penicillin-binding protein 2 [K21465]
* J0J69_03605: aldehyde dehydrogenase [K25072; EC 1.2.99.10, 1.2.99.-]

Modules complete in this genome:
* Cysteine biosynthesis, serine => cysteine (M00021)
* Tetrahydrofolate biosynthesis, GTP => THF (M00126)
* De novo purine biosynthesis, PRPP + glutamine => IMP (M00048)
* Polyamine biosynthesis, arginine => agmatine => putrescine => spermidine (M00133)
* C1-unit interconversion, prokaryotes (M00140)
* Citrate cycle, first carbon oxidation, oxaloacetate => 2-oxoglutarate (M00010)
* Glycolysis, core module involving three-carbon compounds (M00002)
* PRPP biosynthesis, ribose-5P => PRPP (M00005)
* Glycolysis (Embden-Meyerhof pathway), glucose => pyruvate (M00001)
* Coenzyme A biosynthesis, pantothenate => CoA (M00120)
* UDP-Glc biosynthesis, Glc => UDP-Glc (M00549)
* Galactose degradation, Leloir pathway, galactose => alpha-D-glucose-1P (M00632)
* UDP-Gal biosynthesis, Gal => UDP-Gal (M00554)
* F-type ATPase, prokaryotes and chloroplasts (M00157)
* Phosphate acetyltransferase-acetate kinase pathway, acetyl-CoA => acetate (M00579)
* Fatty acid biosynthesis, initiation (M00082)
* Fatty acid biosynthesis, elongation (M00083)
* Pyruvate oxidation, pyruvate => acetyl-CoA (M00307)
* dTDP-L-Rha biosynthesis, Glc-1P => dTDP-L-Rha (M00793)
* Glycogen biosynthesis, glucose-1P => glycogen/starch (M00854)
* UDP-GlcNAc biosynthesis, prokaryotes, Fru-6P => UDP-GlcNAc (M00909)
* Pyridoxal phosphate biosynthesis, R5P + glyceraldehyde-3P + glutamine => pyridoxal-P (M00916)
* UDP-MurNAc biosynthesis, Fru-6P => UDP-MurNAc (M00995)
* PreQ1 biosynthesis, GTP => 7-Aminomethyl-7-deazaguanine (M00988)
* Sulfur reduction, sulfur => sulfide (M00986)

Related pathways:
* Glycolysis / Gluconeogenesis; Citrate cycle (TCA cycle); Pentose phosphate pathway; Pentose and glucuronate interconversions; Fructose and mannose metabolism; Galactose metabolism; Fatty acid biosynthesis; Mycolic acid biosynthesis; Secondary bile acid biosynthesis; Ubiquinone and other terpenoid-quinone biosynthesis; Oxidative phosphorylation; Arginine biosynthesis; Purine metabolism; Pyrimidine metabolism; Alanine, aspartate and glutamate metabolism; Glycine, serine and threonine metabolism; Monobactam biosynthesis; Cysteine and methionine metabolism; Valine, leucine and isoleucine degradation; Valine, leucine and isoleucine biosynthesis; Lysine biosynthesis; Arginine and proline metabolism; Phenylalanine, tyrosine and tryptophan biosynthesis; Taurine and hypotaurine metabolism; Phosphonate and phosphinate metabolism; Selenocompound metabolism; Cyanoamino acid metabolism; D-Amino acid metabolism; Glutathione metabolism; Starch and sucrose metabolism; Other glycan degradation; Amino sugar and nucleotide sugar metabolism; Streptomycin biosynthesis; Polyketide sugar unit biosynthesis; Acarbose and validamycin biosynthesis; Biosynthesis of various nucleotide sugars; O-Antigen repeat unit biosynthesis; Exopolysaccharide biosynthesis; Peptidoglycan biosynthesis; Teichoic acid biosynthesis; Glycerolipid metabolism; Inositol phosphate metabolism; Glycerophospholipid metabolism; Sphingolipid metabolism; Pyruvate metabolism; Chloroalkane and chloroalkene degradation; Naphthalene degradation; Glyoxylate and dicarboxylate metabolism; Propanoate metabolism; Butanoate metabolism; One carbon pool by folate; Methane metabolism; Carbon fixation by Calvin cycle; Other carbon fixation pathways; Thiamine metabolism; Riboflavin metabolism; Nicotinate and nicotinamide metabolism; Pantothenate and CoA biosynthesis; Biotin metabolism; Folate biosynthesis; Porphyrin metabolism; Terpenoid backbone biosynthesis; Carotenoid biosynthesis; Nitrogen metabolism; Sulfur metabolism; Degradation of flavonoids; Biosynthesis of various plant secondary metabolites
